1A01_fsa_assembly_RAST_fbamodel_SEED_model (ashi198/FBA_analysis): Pentose and glucuronate interconversions
Organism: an organism or community that the file does not name
8 reactions and 7 genes.
The model file names no subsystems; reactions are grouped by the subsystem or pathway that their identifiers have in BiGG, VMH, KEGG or MetaCyc, so a group may be only a fragment of its pathway.

- UTP + Glucose-1-phosphate -> PPi + UDP-glucose in the cytosol_0. UTP:alpha-D-glucose-1-phosphate uridylyltransferase (EC 2.7.7.9), encoded by 1A01.fsa_assembly.RAST.CDS.5038.
- H2O + 2 NAD + UDP-glucose <-> 2 NADH + 3 H+ + UDPglucuronate in the cytosol_0. UDP glucose NAD plus 6 oxidoreductase (EC 1.1.1.22), encoded by 1A01.fsa_assembly.RAST.CDS.732 or 1A01.fsa_assembly.RAST.CDS.756.
- D-Galacturonate <-> D-Tagaturonate in the cytosol_0. D Galacturonate aldose ketose isomerase (EC 5.3.1.12), encoded by 1A01.fsa_assembly.RAST.CDS.3458.
- galacturonate <-> D-Tagaturonate in the cytosol_0. D-Galacturonate aldose-ketose-isomerase (EC 5.3.1.12), encoded by 1A01.fsa_assembly.RAST.CDS.3458.
- NAD + D-Mannonate <-> NADH + H+ + D-Fructuronate in the cytosol_0. D-Mannonate:NAD+ 5-oxidoreductase (EC 1.1.1.57), encoded by 1A01.fsa_assembly.RAST.CDS.3459.
- Glucuronate <-> D-Fructuronate in the cytosol_0. D glucuronate aldose ketose isomerase (EC 5.3.1.12), encoded by 1A01.fsa_assembly.RAST.CDS.3458.
- D-Mannonate -> H2O + 2-keto-3-deoxygluconate in the cytosol_0. D-mannonate hydro-lyase (EC 4.2.1.8), encoded by 1A01.fsa_assembly.RAST.CDS.3464.
- NAD + 2-keto-3-deoxygluconate <-> NADH + H+ + 2,5-Diketo-3-deoxy-D-gluconate in the cytosol_0. 2-Dehydro-3-deoxy-D-gluconate:NAD+ 5-oxidoreductase (EC 1.1.1.125, 1.1.1.127), encoded by 1A01.fsa_assembly.RAST.CDS.2943.

Genes: 1A01.fsa_assembly.RAST.CDS.732, 1A01.fsa_assembly.RAST.CDS.756, 1A01.fsa_assembly.RAST.CDS.5038, 1A01.fsa_assembly.RAST.CDS.2943, 1A01.fsa_assembly.RAST.CDS.3458, 1A01.fsa_assembly.RAST.CDS.3459, 1A01.fsa_assembly.RAST.CDS.3464